Arginine and proline metabolism in Staphylococcus epidermidis VCU105
Subsystem of AGORA2 Staphylococcus epidermidis VCU105, a genome-scale metabolic model of Staphylococcus epidermidis VCU105, version 2.01. It holds 35 reactions and 52 genes.

reaction | equation | compartment | EC | gene rule | PMID
1P4H2CBXLAH: 1-Pyrroline-4-hydroxy-2-carboxylate aminohydrolase (decyclizing) | 1-Pyrroline-4-hydroxy-2-carboxylate + H2O + H+ <=> 2,5-Dioxopentanoate + Ammonium | cytosol | 3.5.4.22 | SEVCU105_RS05655 | -
5DOAN: 5-deoxyadenosine nuclosidase | 5-Deoxyadenosine + H2O => 5-deoxyribose + Adenine | cytosol | - | - | -
ACOTA: acetylornithine transaminase | N(2)-acetyl-L-ornithine + 2-Oxoglutarate <=> 2-acetamido-5-oxopentanoate + L-glutamate | cytosol | 2.6.1.11 | 904328.3.1873_7.peg | -
ORNTAC: ornithine transacetylase | N(2)-acetyl-L-ornithine + L-glutamate <=> N-acetyl-L-glutamate(2-) + Ornithine | cytosol | 2.3.1.35 | 904328.3.1510_17.peg or 904328.3.191_17.peg or 904328.3.763_17.peg | -
ACGK: acetylglutamate kinase | N-acetyl-L-glutamate(2-) + ATP => N-acetyl-L-gamma-glutamyl phosphate(3-) + ADP | cytosol | 2.7.2.8 | 904328.3.1872_19_1.peg | -
ARGAMDTR: L-Arginine:glycine amidinotransferase | 4-Aminobutanoate + L-arginine <=> 4-Guanidinobutanoate + Ornithine | cytosol | - | SEVCU105_RS05620 or EQW00_RS05455 | -
ORNCD: ornithine cyclodeaminase | Ornithine => Ammonium + L-proline | cytosol | 4.3.1.12 | 904328.3.1089.peg or 904328.3.1090.peg | -
P5CRyr: L-ProlineNADP+ 5-oxidoreductase | NADP+ + L-proline <=> 1-Pyrroline-5-carboxylate + 2 H+ + NADPH | cytosol | 1.5.1.2 | proC or SEVCU105_RS01550 | -
PRO1x: L-ProlineNAD+ 5-Oxidoreductase | NAD+ + L-proline => 1-Pyrroline-5-carboxylate + 2 H+ + NADH | cytosol | 1.5.1.2, 1.5.99.8 | proC or SEVCU105_RS01550 | -
PROD2: Proline Dehydrogenase | FAD + L-proline => 1-Pyrroline-5-carboxylate + FADH2 + H+ | cytosol | 1.5.-.-, 1.5.99.8 | SEVCU105_RS05675 | -
ADMDC: Adenosylmethionine Decarboxylase | S-Adenosyl-L-methionine + H+ => S-Adenosylmethioninamine + CO2 | cytosol | 4.1.1.50 | - | -
ALPHNH: allophanate hydrolase | Allophanate + H2O + 3 H+ => 2 CO2 + 2 Ammonium | cytosol | 3.5.1.54 | (EQW00_RS10175 or EQW00_RS06230 or pxpB or EQW00_RS10180) or ((SEVCU105_RS01060 or SEVCU105_RS03570) and (SEVCU105_RS01065 or SEVCU105_RS03575)) | -
AMID: amidase | 4-Guanidinobutanamide + H2O => 4-Guanidinobutanoate + Ammonium | cytosol | 3.5.1.4 | SEVCU105_RS07285 | -
AMID2: amidase | H2O + 2-Phenylacetamide => Ammonium + phenylacetate | cytosol | 3.5.1.4 | SEVCU105_RS07285 | -
AMID4: amidase | Acetamide + H2O => Acetate + Ammonium | cytosol | 3.5.1.4 | SEVCU105_RS07285 | -
AMID5: amidase | Acrylamide + H2O => acrylate + Ammonium | cytosol | 3.5.1.4 | SEVCU105_RS07285 | -
ARGDA: Arginine deiminase | L-arginine + H2O => L-citrulline + Ammonium | cytosol | 3.5.3.6 | (arcA or SEVCU105_RS06900) or (SEVCU105_RS06900 or arcA) | -
ARGDC: arginine decarboxylase | L-arginine + H+ => agmatinium(2+) + CO2 | cytosol | 4.1.1.19 | SEVCU105_RS10320 | -
ATNPT: ATP:agmatine N4-phosphotransferase | agmatinium(2+) + ATP <=> ADP + 2 H+ + N4-Phosphoagmatine | cytosol | - | SEVCU105_RS05025 | -
CBMKr: Carbamate kinase | ATP + CO2 + Ammonium <=> ADP + Carbamoyl phosphate + 2 H+ | cytosol | 2.7.2.2 | arcC or SEVCU105_RS03210 | -
ACOCT: N-acetylornithine carbamoyltransferase | N(2)-acetyl-L-ornithine + Carbamoyl phosphate => N-Acetyl-L-citrulline + phosphate | cytosol | 2.1.3.9 | SEVCU105_RS04565 or WP_002470449.1 | -
CRTNIH: Creatinine iminohydrolase | creatinine + H2O + H+ <=> N-Methylhydantoin + Ammonium | cytosol | - | SEVCU105_RS05665 | -
EHGLAT: L-Erythro-4-Hydroxyglutamate:2-Oxoglutarate Aminotransferase | 2-Oxoglutarate + erythro-4-hydroxy-L-glutamate(1-) => 4-hydroxy-2-oxoglutarate(2-) + L-glutamate | cytosol | 2.6.1.1 | SEVCU105_RS07430 | -
GGGABADr: gamma-glutamyl-gamma aminobutyric acid dehydrogenase | gamma-glutamyl-gamma-butyraldehyde + H2O + NADP+ <=> gamma-glutamyl-gamma aminobutyric acid + 2 H+ + NADPH | cytosol | 1.2.1.- | SEVCU105_RS02060 or WP_002439689.1 | -
GGGABARr: Gamma-glutamyl-gamma aminobutyric acid dehydrogenase, NAD | gamma-glutamyl-gamma-butyraldehyde + H2O + NAD+ <=> gamma-glutamyl-gamma aminobutyric acid + 2 H+ + NADH | cytosol | 1.2.1.- | WP_002439689.1 or SEVCU105_RS02060 | -
MTAN: methylthioadenosine nucleosidase | 5-Methylthioadenosine + H2O => 5-Methylthio-D-ribose + Adenine | cytosol | 3.2.2.16 | SEVCU105_RS01090 and SEVCU105_RS01090 | -
NOS1: Nitric Oxide Synthase (Intermediate Forming) | L-arginine + H+ + NADPH + O2 => H2O + NADP+ + N-(omega)-Hydroxyarginine | cytosol | 1.14.13.39 | SEVCU105_RS07525 | -
NWHARGOX: N-(omega)-Hydroxyarginine,NADPH:oxygen oxidoreductase (nitric-oxide-forming) | NADPH + 2 N-(omega)-Hydroxyarginine + 2 O2 => 2 L-citrulline + 2 H2O + H+ + NADP+ + 2 Nitric oxide | cytosol | 1.14.13.165 | SEVCU105_RS07525 | -
PROD3: Proline dehydrogenase (trans-4-Hydroxy-L-proline) | trans-4-hydroxy-L-proline + FAD <=> L-1-Pyrroline-3-hydroxy-5-carboxylate + FADH2 + H+ | cytosol | 1.5.99.8 | SEVCU105_RS05675 or SEVCU105_RS10305 | -
PSCNABT: Spermidine:putrescine 4-aminobutyltransferase | Putrescine + Spermidine <=> trimethylenediaminium + Homospermidine | cytosol | - | WP_001831348.1 or SEVCU105_RS04435 or EQW00_RS11640 | -
PTRCABT: Putrescine:putrescine 4-aminobutyltransferase (ammonia-forming) | 2 Putrescine <=> Homospermidine + Ammonium | cytosol | - | SEVCU105_RS04435 or EQW00_RS11640 or WP_001831348.1 | -
SADH: Succinylarginine dihydrolase | 2 H2O + 2 H+ + N2-Succinyl-L-arginine => CO2 + 2 Ammonium + N2-Succinyl-L-ornithine | cytosol | 2.6.1.69 | arcA or SEVCU105_RS06900 | -
SPMDAT1: Spermidine acetyltransferase | Acetyl-CoA + Spermidine => N(1)-acetylspermidinium(2+) + CoA + H+ | cytosol | 2.3.1.57 | SEVCU105_RS10315 or WP_001832188.1 | -
SPMDAT2: Spermidine acetyltransferase (N8) | Acetyl-CoA + Spermidine => CoA + H+ + N(8)-acetylspermidinium(2+) | cytosol | 2.3.1.57, 2.6.1.29 | WP_001832188.1 or SEVCU105_RS10315 | -
UREA: urease | H2O + 2 H+ + Urea => CO2 + 2 Ammonium | cytosol | 3.5.1.5 | (SEVCU105_RS03420 and SEVCU105_RS03430 and SEVCU105_RS03425) or ((ureG or SEVCU105_RS03405) and SEVCU105_RS03400 and (WP_001832407.1 or SEVCU105_RS03410) and (SEVCU105_RS03415 or ureE)) | -